One subsystem of Roseibacterium-elongatum (paromita98/RECONSTRUCTION-OF-GENOME-SCALE-METABOLIC-MODEL), a genome-scale metabolic model of Roseicyclus elongatus: 4 reactions and 1 gene.

1. 2-dehydro-3-deoxy-D-galactonate-6-phosphate D-glyceraldehyde-3-phosphate-lyase (pyruvate-forming), EC 4.1.2.55, 4.1.2.14
   2-Dehydro-3-deoxy-D-galactonate 6-phosphate ⇌ Pyruvate + Glyceraldehyde3-phosphate  (cytosol)

2. 2-dehydro-3-deoxy-D-gluconate-6-phosphate D-glyceraldehyde-3-phosphate-lyase, EC 4.1.2.55, 4.1.2.14
   2-Keto-3-deoxy-6-phosphogluconate ⇌ Pyruvate + Glyceraldehyde3-phosphate  (cytosol)

3. D-4-Hydroxy-2-oxoglutarate glyoxylate-lyase, EC 4.1.1.112, 4.1.1.3, 7.2.4.2
   (2R)-2-hydroxy-4-oxopentanedioate ⇌ Pyruvate + Glyoxalate  (cytosol)
   Genes: NZ_CP004372_1_3317902_3321339

4. 2-Dehydro-3-deoxy-D-gluconate:NAD+ 5-oxidoreductase, EC 1.1.1.125
   NAD + 2-keto-3-deoxygluconate ⇌ H+ + NADH + 2,5-Diketo-3-deoxy-D-gluconate  (cytosol)

Subsystem: 3,6-anhydro-alpha-L-galactopyranose degradation